One subsystem of The Consensus Genome-Scale Metabolic Model of Yeast (hongzhonglu/digital_cell_course), a genome-scale metabolic model of Saccharomyces cerevisiae S288C: 31 reactions and 21 genes.

reaction | equation | compartment | EC | gene rule | PMID
aspartate kinase | ATP + L-aspartate => 4-phospho-L-aspartate + ADP | cytoplasm | 2.7.2.4 | HOM3 [YER052C] | 9315655
aspartate-semialdehyde dehydrogenase | 4-phospho-L-aspartate + H+ + NADPH => L-aspartate 4-semialdehyde + NADP(+) + phosphate | cytoplasm | 1.2.1.11 | HOM2 [YDR158W] | 2570346
homoserine dehydrogenase (NADH) | H+ + L-aspartate 4-semialdehyde + NADH => L-homoserine + NAD | cytoplasm | 1.1.1.3 | HOM6 [YJR139C] | 8500624, 11341914
homoserine kinase | ATP + L-homoserine => ADP + H+ + O-phospho-L-homoserine | cytoplasm | 2.7.1.39 | THR1 [YHR025W] | 8973190
threonine synthase | H2O + O-phospho-L-homoserine => L-threonine + phosphate | cytoplasm | 4.2.3.1 | THR4 [YCR053W] | 8082795
L-threonine deaminase | L-threonine => 2-oxobutanoate + ammonium | cytoplasm | 4.3.1.17, 4.3.1.19 | CHA1 [YCL064C] | 1628804
threonine aldolase | L-threonine => acetaldehyde + L-glycine | cytoplasm | 4.1.2.48 | GLY1 [YEL046C] | 9151955
glycine hydroxymethyltransferase | L-serine + THF <=> 5,10-methylenetetrahydrofolate + H2O + L-glycine | cytoplasm | 2.1.2.1 | SHM2 [YLR058C] | 8852837
homoserine dehydrogenase (NADP) | H+ + L-aspartate 4-semialdehyde + NADPH => L-homoserine + NADP(+) | cytoplasm | 1.1.1.3 | HOM6 [YJR139C] | 8500624
L-allo-threonine dehydrogenase | L-allothreonine + NADP(+) <=> H+ + L-2-amino-3-oxobutanoate + NADPH | cytoplasm | 1.1.1.381 | ORA1 [YMR226C] | 12535615
glycine C-acetyltransferase | coenzyme A + L-2-amino-3-oxobutanoate => acetyl-CoA + L-glycine | cytoplasm | - | - | 3086094
L-2-amino-3-oxobutanoate decarboxylation (spontaneous) | H+ + L-2-amino-3-oxobutanoate => aminoacetone + carbon dioxide | cytoplasm | - | - | -
Aminoacetone:oxygen oxidoreductase(deaminating)(flavin-containing) | aminoacetone + H2O + oxygen => ammonium + hydrogen peroxide + methylglyoxal | cytoplasm | - | - | 3086094
L-serine dehydrogenase | L-serine + NADP(+) => H+ + L-alpha-formylglycine + NADPH | cytoplasm | 1.1.1.381 | ORA1 [YMR226C] | 12535615
glycine hydroxymethyltransferase | L-serine + THF <=> 5,10-methylenetetrahydrofolate + H2O + L-glycine | mitochondrion | 2.1.2.1 | SHM1 [YBR263W] | 22672422, 8852837
glycine cleavage system | L-glycine + NAD + THF => 5,10-methylenetetrahydrofolate + ammonium + carbon dioxide + NADH | mitochondrion | 1.4.4.2, 1.8.1.4, 2.1.2.10 | GCV3 [YAL044C] and GCV1 [YDR019C] and LPD1 [YFL018C] and GCV2 [YMR189W] | -
glycine-cleavage complex (lipoamide) | H+ + L-glycine + lipoamide => carbon dioxide + S(8)-aminomethyldihydrolipoamide | mitochondrion | 1.4.4.2, 1.8.1.4, 2.1.2.10 | GCV3 [YAL044C] and GCV1 [YDR019C] and LPD1 [YFL018C] and GCV2 [YMR189W] | -
glycine-cleavage system (lipoamide) | S(8)-aminomethyldihydrolipoamide + THF => 5,10-methylenetetrahydrofolate + ammonium + dihydrolipoamide | mitochondrion | 1.4.4.2, 1.8.1.4, 2.1.2.10 | GCV3 [YAL044C] and GCV1 [YDR019C] and LPD1 [YFL018C] and GCV2 [YMR189W] | -
glycine-cleavage complex (lipoamide) | dihydrolipoamide + NAD => H+ + lipoamide + NADH | mitochondrion | 1.2.4.2, 1.4.4.2, 1.8.1.4, 2.1.2.10, 2.3.1.61 | (GCV3 [YAL044C] and GCV1 [YDR019C] and LPD1 [YFL018C] and GCV2 [YMR189W]) or (KGD2 [YDR148C] and LPD1 [YFL018C] and KGD1 [YIL125W]) | -
glycine-cleavage complex (lipoylprotein) | L-glycine + lipoylprotein => carbon dioxide + S(8)-aminomethyldihydrolipoylprotein | mitochondrion | 1.4.4.2, 1.8.1.4, 2.1.2.10 | GCV3 [YAL044C] and GCV1 [YDR019C] and LPD1 [YFL018C] and GCV2 [YMR189W] | -
glycine-cleavage complex (lipoylprotein) | H+ + S(8)-aminomethyldihydrolipoylprotein + THF => 5,10-methylenetetrahydrofolate + ammonium + dihydrolipoylprotein | mitochondrion | 1.4.4.2, 1.8.1.4, 2.1.2.10 | GCV3 [YAL044C] and GCV1 [YDR019C] and LPD1 [YFL018C] and GCV2 [YMR189W] | -
glycine-cleavage complex (lipoylprotein) | dihydrolipoylprotein + NAD => H+ + lipoylprotein + NADH | mitochondrion | 1.4.4.2, 1.8.1.4, 2.1.2.10 | GCV3 [YAL044C] and GCV1 [YDR019C] and LPD1 [YFL018C] and GCV2 [YMR189W] | -
L-allo-threonine aldolase | L-allothreonine => acetaldehyde + L-glycine | cytoplasm | 4.1.2.48 | GLY1 [YEL046C] | 9151955
phosphoglycerate dehydrogenase | 3-phosphonato-D-glycerate(3-) + NAD => 3-phospho-hydroxypyruvate + H+ + NADH | cytoplasm | 1.1.1.399, 1.1.1.95 | SER3 [YER081W] or SER33 [YIL074C] | 12525494
phosphoserine transaminase | 3-phospho-hydroxypyruvate + L-glutamate => 2-oxoglutarate + 3-phospho-serine | cytoplasm | 2.6.1.52 | SER1 [YOR184W] | 8017107
phosphoglycerate dehydrogenase | NAD + 2-hydroxyglutarate <=> 2-oxoglutarate + H+ + NADH | cytoplasm | 1.1.1.95 | SER33 [YIL074C] or SER3 [YER081W] | -
phosphoserine phosphatase (L-serine) | 3-phospho-serine + H2O => L-serine + phosphate | cytoplasm | 3.1.3.3 | SER2 [YGR208W] | 1326413
cystathionine beta-synthase | L-homocysteine + L-serine => H2O + L-cystathionine | cytoplasm | 4.2.1.22 | CYS4 [YGR155W] | 10766767
L-serine deaminase | L-serine => ammonium + pyruvate | cytoplasm | 4.3.1.17, 4.3.1.19 | CHA1 [YCL064C] | 2194168
acid phosphatase / phosphotransferase | H2O + O-phospho-L-threonine => L-threonine + phosphate | cytoplasm | 3.1.3.- | - | -
D-O-Phosphoserine phosphohydrolase | H2O + O-phosphonatooxy-D-serine(2-) <=> phosphate + D-Serine | cytoplasm | 3.1.3.3 | - | -

Genes: HOM3, HOM2, CYS4, GCV3, GCV1, LPD1, GCV2, SHM2, SHM1, KGD2, KGD1, HOM6, THR1, GLY1, ORA1, CHA1, SER3, SER33, SER2, SER1, THR4

Subsystem: Glycine, serine and threonine metabolism